One subsystem of Path2Models BMID000000140289, a genome-scale metabolic model of Azoarcus sp. (strain BH72): 3 reactions and 4 genes.
The model assigns no subsystems; reactions are grouped by the KEGG pathway of their KEGG reaction, so a group may be only a fragment of its pathway. Arrows are two-way because the pipeline did not curate directions.

reaction | equation | compartment | EC | gene rule | PMID
Glutathione: 15-HPETE oxidoreductase | 15(S)-HPETE(1-) + 2 glutathione ⇌ glutathione disulfide(2-) + H2O + 15(S)-HETE(1-) | intracellular | 1.11.1.9 | azo1277 or azo3790 | -
Glutathione: 5-HPETE oxidoreductase | 2 glutathione + 5(S)-HPTE ⇌ glutathione disulfide(2-) + H2O + 5-hydroxy-6E,8Z,11Z,14Z-icosatetraenoate | intracellular | 1.11.1.9 | azo1277 or azo3790 | -
(5-Glutamyl)-peptide:amino-acid 5-glutamyltransferase | H(+) + an L-amino acid + leukotriene C4 ⇌ 5-L-glutamyl amino acid + leukotriene D4 | intracellular | 2.3.2.2 | azo1475 or MetaCyc_GCO7_1721_MONOMER | -

Genes: azo1277, azo3790, azo1475, MetaCyc_GCO7_1721_MONOMER

Subsystem: Arachidonic acid metabolism